photorespiration in Phenylobacterium zucineum
Subsystem of Phenylobacterium-zucineum (paromita98/RECONSTRUCTION-OF-GENOME-SCALE-METABOLIC-MODEL), a genome-scale metabolic model of Phenylobacterium zucineum. It holds 5 reactions and 3 genes.

- NAD + Glycolate => H+ + Glyoxalate + NADH in the cytosol. Glycolate:NAD+ oxidoreductase (EC 1.1.1.26), encoded by NC_011144_1_26441_27406.
- NAD + Glycerate <=> H+ + NADH + Hydroxypyruvate in the cytosol. D-Glycerate:NAD+ 2-oxidoreductase (EC 1.1.1.26), encoded by NC_011144_1_2241126_2240239 or NC_011144_1_26441_27406.
- ATP + Glycerate => H+ + ADP + 2-Phospho-D-glycerate in the cytosol. ATP:(R)-glycerate 2-phosphotransferase (EC 2.7.1.165), no gene assigned.
- H2O + Glycine + 5-10-Methylenetetrahydrofolate <=> L-Serine + Tetrahydrofolate in the cytosol. 5,10-Methylenetetrahydrofolate:glycine hydroxymethyltransferase (EC 2.1.2.1), encoded by NC_011144_1_1880385_1879099.
- L-Serine + H4MPT => H2O + Glycine + 5,10-Methylenetetrahydromethanopterin in the cytosol. 5,10-methylenetetrahydromethanopterin:glycine hydroxymethyltransferase (EC 2.1.2.1), encoded by NC_011144_1_1880385_1879099. Closed in the default model.

Genes: NC_011144_1_26441_27406, NC_011144_1_1880385_1879099, NC_011144_1_2241126_2240239